A KEGG organism pathway
Organism: Methanococcus maripaludis X1 (Prokaryotes > Archaea > Methanobacteriota > Methanococcus)
Genes are placed on KEGG's reference pathway by orthology. The organism may not use every step.

[Reaction sequence 1]
1) GTP => (8S)-3',8-Cyclo-7,8-dihydroguanosine 5'-triphosphate. GTP + S-Adenosyl-L-methionine + Reduced acceptor <=> (8S)-3',8-Cyclo-7,8-dihydroguanosine 5'-triphosphate + 5'-Deoxyadenosine + L-Methionine + Acceptor (R09394, EC 4.1.99.22). Catalysed by GTP 3',8-cyclase: moaA (GYY_03620).
2) (8S)-3',8-Cyclo-7,8-dihydroguanosine 5'-triphosphate => Precursor Z. (8S)-3',8-Cyclo-7,8-dihydroguanosine 5'-triphosphate + H2O <=> Precursor Z + Diphosphate (R11372, EC 4.6.1.17). Catalysed by cyclic pyranopterin monophosphate synthase: GYY_06165.
3) Precursor Z => Molybdopterin. Precursor Z + 2 Thiocarboxy-[sulfur-carrier protein] <=> Molybdopterin + 2 Sulfur-carrier protein (R09395, EC 2.8.1.12). Catalysed by molybdopterin synthase catalytic subunit: GYY_07010.
4) Molybdopterin => Adenylated molybdopterin. ATP + Molybdopterin <=> Diphosphate + Adenylated molybdopterin (R09726, EC 2.7.7.75). Catalysed by molybdopterin adenylyltransferase: GYY_08260.
5) Adenylated molybdopterin => Molybdoenzyme molybdenum cofactor. Adenylated molybdopterin + Molybdate <=> Molybdoenzyme molybdenum cofactor + AMP + H2O (R09735, EC 2.10.1.1). Catalysed by molybdopterin molybdotransferase: GYY_08950, GYY_01025, GYY_03755, GYY_03940.

[Further reactions]
7,8-Dihydroneopterin => 6-(Hydroxymethyl)-7,8-dihydropterin. 7,8-Dihydroneopterin <=> Glycolaldehyde + 6-(Hydroxymethyl)-7,8-dihydropterin (R03504, EC 4.1.2.25). Catalysed by dihydroneopterin aldolase: GYY_01235.
6-(Hydroxymethyl)-7,8-dihydropterin => 6-Hydroxymethyl-7,8-dihydropterin diphosphate. ATP + 6-(Hydroxymethyl)-7,8-dihydropterin <=> AMP + 6-Hydroxymethyl-7,8-dihydropterin diphosphate (R03503, EC 2.7.6.3). Catalysed by 2-amino-4-hydroxy-6-hydroxymethyldihydropteridine diphosphokinase: GYY_03585.
7,8-Dihydroneopterin 3'-triphosphate => 6-Carboxy-5,6,7,8-tetrahydropterin. 7,8-Dihydroneopterin 3'-triphosphate + H2O <=> 6-Carboxy-5,6,7,8-tetrahydropterin + Acetaldehyde + Triphosphate (R09959, EC 4.1.2.50). Catalysed by 6-pyruvoyltetrahydropterin/6-carboxytetrahydropterin synthase: GYY_07085.
6-Carboxy-5,6,7,8-tetrahydropterin => 7-Carboxy-7-carbaguanine. 6-Carboxy-5,6,7,8-tetrahydropterin <=> 7-Carboxy-7-carbaguanine + Ammonia (R10002, EC 4.3.99.3). Catalysed by 7-carboxy-7-deazaguanine synthase: GYY_00395.
7-Carboxy-7-carbaguanine => 7-Cyano-7-carbaguanine. 2 ATP + Ammonia + 7-Carboxy-7-carbaguanine <=> 2 AMP + 2 Diphosphate + 7-Cyano-7-carbaguanine (R09978, EC 6.3.4.20). Catalysed by 7-cyano-7-deazaguanine synthase: GYY_01150.
7,8-Dihydroneopterin 3'-triphosphate => 6-Pyruvoyltetrahydropterin. 7,8-Dihydroneopterin 3'-triphosphate <=> 6-Pyruvoyltetrahydropterin + Triphosphate (R04286, EC 4.2.3.12). Catalysed by 6-pyruvoyltetrahydropterin/6-carboxytetrahydropterin synthase: GYY_07085.
GTP => 7,8-Dihydroneopterin 2',3'-cyclic phosphate. GTP + H2O <=> 7,8-Dihydroneopterin 2',3'-cyclic phosphate + Formate + Diphosphate (R10348, EC 3.5.4.39). Catalysed by GTP cyclohydrolase IV: GYY_00175.
7,8-Dihydroneopterin 2',3'-cyclic phosphate => Dihydroneopterin phosphate. 7,8-Dihydroneopterin 2',3'-cyclic phosphate + H2O <=> Dihydroneopterin phosphate (R10344, EC 3.1.4.56). Catalysed by 7,8-dihydroneopterin 2',3'-cyclic phosphate phosphodiesterase: GYY_01170.
7,8-Dihydroneopterin 2',3'-cyclic phosphate => 7,8-Dihydroneopterin 2'-phosphate. 7,8-Dihydroneopterin 2',3'-cyclic phosphate + H2O <=> 7,8-Dihydroneopterin 2'-phosphate (R10345, EC 3.1.4.56). Catalysed by 7,8-dihydroneopterin 2',3'-cyclic phosphate phosphodiesterase: GYY_01170.
4-(beta-D-Ribofuranosyl)aniline 5'-phosphate + 6-Hydroxymethyl-7,8-dihydropterin diphosphate => N-[(7,8-Dihydropterin-6-yl)methyl]-4-(beta-D-ribofuranosyl)aniline 5'-phosphate. 6-Hydroxymethyl-7,8-dihydropterin diphosphate + 4-(beta-D-Ribofuranosyl)aniline 5'-phosphate <=> N-[(7,8-Dihydropterin-6-yl)methyl]-4-(beta-D-ribofuranosyl)aniline 5'-phosphate + Diphosphate (R10339, EC 2.5.1.105). Catalysed by 7,8-dihydropterin-6-yl-methyl-4-(beta-D-ribofuranosyl)aminobenzene 5'-phosphate synthase: GYY_03575.
Molybdoenzyme molybdenum cofactor => Guanylyl molybdenum cofactor. Molybdoenzyme molybdenum cofactor + GTP <=> Guanylyl molybdenum cofactor + Diphosphate (R11581, EC 2.7.7.77). Catalysed by molybdenum cofactor guanylyltransferase: GYY_03610.
5,6,7,8-Tetrahydromethanopterin => Tetrahydrosarcinapterin. ATP + 5,6,7,8-Tetrahydromethanopterin + L-Glutamate <=> ADP + Orthophosphate + Tetrahydrosarcinapterin (R09594, EC 6.3.2.33). Catalysed by tetrahydromethanopterin:alpha-L-glutamate ligase: GYY_02745.
5-Phospho-alpha-D-ribose 1-diphosphate + 4-Hydroxybenzoate => 4-(beta-D-Ribofuranosyl)phenol 5'-phosphate. 5-Phospho-alpha-D-ribose 1-diphosphate + 4-Hydroxybenzoate <=> 4-(beta-D-Ribofuranosyl)phenol 5'-phosphate + CO2 + Diphosphate (R11102, EC 2.4.2.54). Catalysed by beta-ribofuranosylaminobenzene 5'-phosphate synthase: GYY_01430.

The pathway described above: Folate biosynthesis - Methanococcus maripaludis X1
KEGG pathway mmd00790
Class: Metabolism > Metabolism of cofactors and vitamins

[Modules complete in this genome]
Molybdenum cofactor biosynthesis, GTP => molybdenum cofactor (M00880)
